Folate Metabolism in Cellulosilyticum lentocellum DSM 5427
Subsystem of Cellulosilyticum lentocellum DSM 5427 (cgj-tang/MAMBO_MCMC_run), a genome-scale metabolic model of Cellulosilyticum lentocellum DSM 5427. It holds 13 reactions and 10 genes.
The model file names no subsystems; reactions are grouped by the subsystem or pathway that their identifiers have in BiGG, VMH, KEGG or MetaCyc, so a group may be only a fragment of its pathway.

- 7,8-dihydroneopterin 3'-triphosphate(4-) + 3 H2O → Dihydroneopterin + 2 H+ + 3 phosphate in the cytosol. alkaline phosphatase (Dihydroneopterin) (EC 3.1.3.1), encoded by g.2732.peg.3634 [g26].
- meso-2,6-Diaminoheptanedioate + H2O + NADP+ ⇌ H+ + L-2-Amino-6-oxopimelate + NADPH + Ammonium in the cytosol. Meso-diaminopimelate D-dehydrogenase (EC 1.4.1.16), encoded by g.2732.peg.937 [g212].
- 7,8-Dihydrofolate + NADP+ ⇌ Folate + NADPH in the cytosol. dihydrofolate reductase (EC 1.5.1.3), encoded by g.2732.peg.2842 [g225] or g.2732.peg.2060 [g226].
- 5-formyltetrahydrofolate(2-) + H+ ⇌ H2O + 5,10-Methenyltetrahydrofolate in the cytosol. aminomethyltransferase, encoded by g.2732.peg.3087 [g277].
- H2O + 5,10-Methenyltetrahydrofolate ⇌ 10-Formyltetrahydrofolate + H+ in the cytosol. methenyltetrahydrofolate cyclohydrolase (EC 3.5.4.9), encoded by g.2732.peg.1606 [g286] or (g.2732.peg.1776 [g203] and g.2732.peg.1776 [g203]).
- 10-Formyltetrahydrofolate + ATP + 4 L-glutamate(1-) → 10-formyltetrahydrofolate-[Glu](5) + ADP + 3 H2O + H+ + phosphate in the cytosol. folylpolyglutamate synthetase (10fthf) (EC 6.3.2.17), encoded by g.2732.peg.3528 [g227] and g.2732.peg.3528 [g227].
- 5,10-Methylenetetrahydrofolate + NADP+ ⇌ 5,10-Methenyltetrahydrofolate + NADPH in the cytosol. methylenetetrahydrofolate dehydrogenase (NADP) (EC 1.5.1.5), encoded by g.2732.peg.1776 [g203] and g.2732.peg.1776 [g203].
- 5-Formiminotetrahydrofolate + L-glutamate(1-) ⇌ N-Formimidoyl-L-glutamate + H+ + 5,6,7,8-Tetrahydrofolate in the cytosol. Glutamate formiminotransferase (EC 2.1.2.5) @ Glutamate formyltransferase, encoded by g.2732.peg.3695 [g335].
- ATP + L-glutamate(1-) + 5,6,7,8-Tetrahydrofolate → ADP + H+ + phosphate + Tetrahydrofolyl-[Glu](2) in the cytosol. TetrahydrofolateL-glutamate gamma-ligase (ADP-forming) (EC 6.3.2.17), encoded by g.2732.peg.3528 [g227] and g.2732.peg.3528 [g227].
- ATP + Formate + 5,6,7,8-Tetrahydrofolate → 10-Formyltetrahydrofolate + ADP + phosphate in the cytosol. Formate-tetrahydrofolate ligase (EC 6.3.2.17), encoded by g.2732.peg.1606 [g286].
- Glycine + NAD+ + 5,6,7,8-Tetrahydrofolate → CO2 + 5,10-Methylenetetrahydrofolate + NADH + Ammonium in the cytosol. Glycine Cleavage System (EC 2.1.2.10), encoded by g.2732.peg.3087 [g277].
- 5-Methyltetrahydrofolate + NADP+ ⇌ 2 H+ + 5,10-Methylenetetrahydrofolate + NADPH in the cytosol. methylenetetrahydrofolate reductase NADPH2 (EC 1.5.1.20), encoded by g.2732.peg.1771 [g452].
- 5-Methyltetrahydrofolate + NAD+ ⇌ 2 H+ + 5,10-Methylenetetrahydrofolate + NADH in the cytosol. 5-methyltetrahydrofolate:NAD+ oxidoreductase One carbon pool by folate / Methane metabolism EC:1.5.1.20, encoded by g.2732.peg.1771 [g452].